# Metabolic pathways - Pseudopodoces humilis (Tibetan ground-tit) (part 3 of 14)
KEGG pathway phi01100
Organism: Pseudopodoces humilis (Tibetan ground-tit) (Eukaryotes > Animals > Birds > Passeriformes)
Derived from the reference map by orthology, which does not show that the pathway is active here.

[GPI-anchor biosynthesis, core oligosaccharide (module M00065, complete in this genome)]
(3) (GlcN)1 (Ino-P)1 <=> (GlcN)1 (Ino(acyl)-P)1. G00144 + Palmitoyl-CoA <=> G00145 + CoA (R05918, EC 2.3.-.-). Catalysed by glucosaminylphosphatidylinositol acyltransferase: PIGW (102114299).
(4) (GlcN)1 (Ino(acyl)-P)1 <=> (GlcN)1 (Ino(acyl)-P)1 (Man)1. Dolichyl phosphate D-mannose + G00145 <=> Dolichyl phosphate + G00146 (R05919, EC 2.4.1.-). Catalysed by GPI mannosyltransferase 1 subunit M: PIGM (102110064); GPI mannosyltransferase 1 subunit X: PIGX (102103752).
(5) (GlcN)1 (Ino(acyl)-P)1 (Man)1 <=> (GlcN)1 (Ino(acyl)-P)1 (Man)2. G00146 + Dolichyl phosphate D-mannose <=> G13128 + Dolichyl phosphate (R12350, EC 2.4.1.-). Catalysed by GPI mannosyltransferase 2: PIGV (102104901).
(6) (GlcN)1 (Ino(acyl)-P)1 (Man)2 <=> (GlcN)1 (Ino(acyl)-P)1 (Man)2 (EtN)1 (P)1. G13128 + Phosphatidylethanolamine <=> G00148 + 1,2-Diacyl-sn-glycerol (R12351, EC 2.7.-.-). Catalysed by GPI ethanolamine phosphate transferase 1: PIGN (102113632).
(7) (GlcN)1 (Ino(acyl)-P)1 (Man)2 (EtN)1 (P)1 <=> (GlcN)1 (Ino(acyl)-P)1 (Man)3 (EtN)1 (P)1. Dolichyl phosphate D-mannose + G00148 <=> Dolichyl phosphate + G00149 (R05922, EC 2.4.1.-). Catalysed by GPI mannosyltransferase 3: PIGB (102113057).
(8) (GlcN)1 (Ino(acyl)-P)1 (Man)3 (EtN)1 (P)1 <=> (GlcN)1 (Ino(acyl)-P)1 (Man)3 (EtN)2 (P)2. Phosphatidylethanolamine + G00149 <=> 1,2-Diacyl-sn-glycerol + G13044 (R08107, EC 2.7.-.-). Catalysed by GPI ethanolamine phosphate transferase 2/3 subunit F: PIGF (102110771); GPI ethanolamine phosphate transferase 3 subunit O: PIGO (102106388).
(9) (GlcN)1 (Ino(acyl)-P)1 (Man)3 (EtN)2 (P)2 <=> (GlcN)1 (Ino(acyl)-P)1 (Man)3 (EtN)3 (P)3. Phosphatidylethanolamine + G13044 <=> 1,2-Diacyl-sn-glycerol + G13152 (R12702, EC 2.7.-.-). Catalysed by GPI ethanolamine phosphate transferase 2/3 subunit F: PIGF; ethanolamine phosphate transferase 2 subunit G: PIGG (102112831).

[Gluconeogenesis, oxaloacetate => fructose-6P (module M00003, complete in this genome)]
(1) Oxaloacetate <=> Phosphoenolpyruvate. GTP + Oxaloacetate <=> GDP + Phosphoenolpyruvate + CO2 (R00431, EC 4.1.1.32). Catalysed by phosphoenolpyruvate carboxykinase (GTP): PCK1 (102105806). Alternatively: ITP + Oxaloacetate <=> IDP + Phosphoenolpyruvate + CO2 (R00726, EC 4.1.1.32). Catalysed by phosphoenolpyruvate carboxykinase (GTP): PCK1.
(2) Phosphoenolpyruvate <=> 2-Phospho-D-glycerate. Reaction R00658 (ENO1, ENO2, ENO4), as in step 9 of module M00001.
(3) 2-Phospho-D-glycerate <=> 3-Phospho-D-glycerate. Reaction R01518 (PGAM1, BPGM), as in step 8 of module M00001.
(4) 3-Phospho-D-glycerate <=> 3-Phospho-D-glyceroyl phosphate. Reaction R01512 (PGK1), as in step 7 of module M00001.
(5) 3-Phospho-D-glyceroyl phosphate <=> D-Glyceraldehyde 3-phosphate. Reaction R01061 (GAPDH), as in step 6 of module M00001.
(6) D-Glyceraldehyde 3-phosphate <=> Glycerone phosphate. Reaction R01015 (TPI1), as in step 5 of module M00001.
(7) Glycerone phosphate + D-Glyceraldehyde 3-phosphate <=> D-Fructose 1,6-bisphosphate. Reaction R01068 (ALDOA, ALDOB, ALDOC), as in step 4 of module M00001.
(8) D-Fructose 1,6-bisphosphate <=> D-Fructose 6-phosphate. D-Fructose 1,6-bisphosphate + H2O <=> D-Fructose 6-phosphate + Orthophosphate (R00762, EC 3.1.3.11). Catalysed by fructose-1,6-bisphosphatase I: 102099145, FBP1 (102114659).

[Glucuronate pathway (uronate pathway) (module M00014, complete in this genome)]
(1) UDP-glucose <=> UDP-glucuronate. UDP-glucose + H2O + 2 NAD+ <=> UDP-glucuronate + 2 NADH + 2 H+ (R00286, EC 1.1.1.22). Catalysed by UDPglucose 6-dehydrogenase: UGDH (102107340).
(2) UDP-glucuronate <=> beta-D-Glucuronoside. UDP-glucuronate + ROH <=> UDP + beta-D-Glucuronoside (R01383, EC 2.4.1.17). Catalysed by glucuronosyltransferase: 102109386, 102110113, 102110485, 102114339, 106628803.
(3) beta-D-Glucuronoside <=> D-Glucuronate. H2O + beta-D-Glucuronoside <=> D-Glucuronate + Alcohol (R01478, EC 3.2.1.31). Catalysed by beta-glucuronidase: GUSB (102099635); klotho: KL (102113415).
(4) D-Glucuronate <=> L-Gulonate. L-Gulonate + NADP+ <=> D-Glucuronate + NADPH + H+ (R01481, EC 1.1.1.2). Catalysed by alcohol dehydrogenase (NADP+): AKR1A1 (102111381).
(5) L-Gulonate <=> 3-Dehydro-L-gulonate. L-Gulonate + NAD+ <=> 3-Dehydro-L-gulonate + NADH + H+ (R02640, EC 1.1.1.45). Catalysed by L-gulonate 3-dehydrogenase: CRYL1 (102101871).
(6) 3-Dehydro-L-gulonate <=> L-Xylulose. 3-Dehydro-L-gulonate <=> L-Xylulose + CO2 (R01905, EC 4.1.1.34). Catalysed by dehydro-L-gulonate decarboxylase: BKGD (102106722).
(7) L-Xylulose <=> Xylitol. Xylitol + NADP+ <=> L-Xylulose + NADPH + H+ (R01904, EC 1.1.1.10). Catalysed by L-xylulose reductase: DCXR (102103821).
(8) Xylitol <=> D-Xylulose. Xylitol + NAD+ <=> D-Xylulose + NADH + H+ (R01896, EC 1.1.1.14). Catalysed by L-iditol 2-dehydrogenase: SORD (102104088).
(9) D-Xylulose <=> D-Xylulose 5-phosphate. ATP + D-Xylulose <=> ADP + D-Xylulose 5-phosphate (R01639, EC 2.7.1.17). Catalysed by xylulokinase: XYLB (102106822).

[N-glycan biosynthesis, complex type (module M00075, complete in this genome)]
(1) (GlcNAc)3 (Man)5 (Asn)1 <=> (GlcNAc)3 (Man)3 (Asn)1. G00013 + 2 H2O <=> G00014 + 2 alpha-D-Mannose (R05984, EC 3.2.1.114). Catalysed by alpha-mannosidase II: MAN2A2 (102101154), MAN2A1 (102113458).
(2) (GlcNAc)3 (Man)3 (Asn)1 <=> (GlcNAc)4 (Man)3 (Asn)1. UDP-N-acetyl-D-glucosamine + G00014 <=> UDP + G00015 (R05985, EC 2.4.1.143). Catalysed by alpha-1,6-mannosyl-glycoprotein beta-1,2-N-acetylglucosaminyltransferase: MGAT2 (102104535).
(3) (GlcNAc)4 (Man)3 (Asn)1 <=> (GlcNAc)5 (Man)3 (Asn)1. UDP-N-acetyl-D-glucosamine + G00015 <=> UDP + G00019 (R05986, EC 2.4.1.144). Catalysed by beta-1,4-mannosyl-glycoprotein beta-1,4-N-acetylglucosaminyltransferase: MGAT3 (102100315).
(4) From the product of step 2: (GlcNAc)4 (Man)3 (Asn)1 <=> (GlcNAc)5 (Man)3 (Asn)1. UDP-N-acetyl-D-glucosamine + G00015 <=> UDP + G00020 (R05987, EC 2.4.1.145). Catalysed by alpha-1,3-mannosylglycoprotein beta-1,4-N-acetylglucosaminyltransferase A/B: MGAT4D (102101535), MGAT4A (102102354), MGAT4B (102109899).
(5) (GlcNAc)5 (Man)3 (Asn)1 <=> (GlcNAc)6 (Man)3 (Asn)1. UDP-N-acetyl-D-glucosamine + G00020 <=> UDP + G00021 (R05991, EC 2.4.1.155). Catalysed by alpha-1,3(6)-mannosylglycoprotein beta-1,6-N-acetyl-glucosaminyltransferase: MGAT5 (102101886); mannosyl alpha-1,6-glycoprotein beta-1,6-N-acetyl-glucosaminyltransferase, isozyme B: MGAT5B (102109000).
(6) (GlcNAc)6 (Man)3 (Asn)1 <=> (GlcNAc)7 (Man)3 (Asn)1. UDP-N-acetyl-D-glucosamine + G00021 <=> UDP + G00022 (R05992, EC 2.4.1.201). Catalysed by alpha-1,3-mannosylglycoprotein beta-1,4-N-acetylglucosaminyltransferase C: 102103698, MGAT4C (102110314).
(7) From the product of step 2: (GlcNAc)4 (Man)3 (Asn)1 <=> Core fucose. GDP-L-fucose + G00015 <=> GDP + Core fucose (R05988, EC 2.4.1.68). Catalysed by glycoprotein 6-alpha-L-fucosyltransferase: FUT8 (102109111).
(8) Core fucose <=> (Gal)2 (GlcNAc)4 (LFuc)1 (Man)3 (Asn)1. 2 UDP-D-galactose + Core fucose <=> 2 UDP + G00017 (R05989, EC 2.4.1.38). Catalysed by beta-1,4-galactosyltransferase 1: B4GALT1 (102109081); beta-1,4-galactosyltransferase 2: B4GALT2 (102106294); beta-1,4-galactosyltransferase 3: B4GALT3 (102104795), 102108330.
(9) (Gal)2 (GlcNAc)4 (LFuc)1 (Man)3 (Asn)1 <=> DS 3. 2 CMP-N-acetylneuraminate + G00017 <=> 2 CMP + DS 3 (R05990, EC 2.4.3.1). Catalysed by beta-galactoside alpha-2,6-sialyltransferase (sialyltransferase 1): ST6GAL1 (102107561).

[Adenine ribonucleotide degradation, AMP => Urate (module M00958, complete in this genome)]
(1) AMP <=> IMP. AMP + H2O <=> IMP + Ammonia (R00181, EC 3.5.4.6). Catalysed by AMP deaminase: AMPD2 (102099965), AMPD1 (102110098), AMPD3 (102114251).
(2) IMP <=> Inosine. IMP + H2O <=> Inosine + Orthophosphate (R01126, EC 3.1.3.5). Catalysed by 5'-nucleotidase: NT5C (102099704), NT5C1B (102100477), NT5C2 (102104697), NT5M (102107601), NT5DC4 (102109022), LOC102112924 (102112924), NT5C1A (102114623); 5'-nucleotidase: NT5E (102110124).
(3) From the substrate of step 1: AMP <=> Adenosine. AMP + H2O <=> Adenosine + Orthophosphate (R00183, EC 3.1.3.5). Catalysed by 5'-nucleotidase: NT5C, NT5C1B, NT5C2, NT5M, NT5DC4, LOC102112924, NT5C1A; 5'-nucleotidase: NT5E.
(4) Adenosine <=> Inosine. Adenosine + H2O <=> Inosine + Ammonia (R01560, EC 3.5.4.4). Catalysed by adenosine deaminase: ADA (102107545); purine-nucleoside/S-methyl-5'-thioadenosine phosphorylase / adenosine deaminase: LACC1; adenosine deaminase CECR1: ADA2 (102106459).
(5) Inosine <=> Hypoxanthine. Inosine + Orthophosphate <=> Hypoxanthine + alpha-D-Ribose 1-phosphate (R01863, EC 2.4.2.1). Catalysed by purine-nucleoside phosphorylase: PNP (102101306), PNP (102103558); purine-nucleoside/S-methyl-5'-thioadenosine phosphorylase / adenosine deaminase: LACC1.
(6) Hypoxanthine <=> Xanthine. Hypoxanthine + NAD+ + H2O <=> Xanthine + NADH + H+ (R01768, EC 1.17.1.4). Catalysed by xanthine dehydrogenase/oxidase: XDH (102106931). Alternatively: Hypoxanthine + Oxygen + H2O <=> Xanthine + Hydrogen peroxide (R01769, EC 1.17.3.2). Catalysed by xanthine dehydrogenase/oxidase: XDH.
(7) Xanthine <=> Urate. Xanthine + NAD+ + H2O <=> Urate + NADH + H+ (R02103, EC 1.17.1.4). Catalysed by xanthine dehydrogenase/oxidase: XDH. Alternatively: Xanthine + H2O + Oxygen <=> Urate + Hydrogen peroxide (R02107, EC 1.17.3.2). Catalysed by xanthine dehydrogenase/oxidase: XDH.

[Deoxyribonucleotide biosynthesis, ADP/GDP/CDP/UDP => dATP/dGTP/dCTP/dUTP (module M00053, complete in this genome)]
(1) ADP <=> dADP. dADP + Thioredoxin disulfide + H2O <=> Thioredoxin + ADP (R02017, EC 1.17.4.1). Catalysed by ribonucleoside-diphosphate reductase subunit M1: RRM1 (102102024); ribonucleoside-diphosphate reductase subunit M2: RRM2 (102105482), RRM2B (102105901).
(2) dADP <=> dATP. ATP + dADP <=> ADP + dATP (R01137, EC 2.7.4.6). Catalysed by nucleoside-diphosphate kinase: NME3 (102101831), 102109073, 102109256, NME6 (102109563), NME4 (102113373), NME7 (102113928); adenylate/nucleoside-diphosphate kinase: AK9 (102112340).
(3) New starting compound: GDP <=> dGDP. dGDP + Thioredoxin disulfide + H2O <=> GDP + Thioredoxin (R02019, EC 1.17.4.1). Catalysed by ribonucleoside-diphosphate reductase subunit M1: RRM1; ribonucleoside-diphosphate reductase subunit M2: RRM2, RRM2B.
(4) dGDP <=> dGTP. ATP + dGDP <=> ADP + dGTP (R01857, EC 2.7.4.6). Catalysed by nucleoside-diphosphate kinase: NME3, 102109073, 102109256, NME6, NME4, NME7; adenylate/nucleoside-diphosphate kinase: AK9.
(5) New starting compound: CDP <=> dCDP. dCDP + Thioredoxin disulfide + H2O <=> Thioredoxin + CDP (R02024, EC 1.17.4.1). Catalysed by ribonucleoside-diphosphate reductase subunit M1: RRM1; ribonucleoside-diphosphate reductase subunit M2: RRM2, RRM2B.
(6) dCDP <=> dCTP. ATP + dCDP <=> ADP + dCTP (R02326, EC 2.7.4.6). Catalysed by nucleoside-diphosphate kinase: NME3, 102109073, 102109256, NME6, NME4, NME7; adenylate/nucleoside-diphosphate kinase: AK9.
(7) New starting compound: UDP <=> dUDP. dUDP + Thioredoxin disulfide + H2O <=> Thioredoxin + UDP (R02018, EC 1.17.4.1). Catalysed by ribonucleoside-diphosphate reductase subunit M1: RRM1; ribonucleoside-diphosphate reductase subunit M2: RRM2, RRM2B.
(8) dUDP <=> dUTP. ATP + dUDP <=> ADP + dUTP (R02331, EC 2.7.4.6). Catalysed by nucleoside-diphosphate kinase: NME3, 102109073, 102109256, NME6, NME4, NME7; adenylate/nucleoside-diphosphate kinase: AK9.

[Heparan sulfate degradation (module M00078, complete in this genome)]
(1) Heparan sulfate <=> (GlcA)2 (GlcN)1 (GlcNAc)1 (LIdoA)1 (S)4. Heparan sulfate + H2O <=> Heparan sulfate + G13034 (R07811, EC 3.2.1.166, 3.2.1.-). Catalysed by heparanase: HPSE (102109966); heparanase 2: HPSE2 (102111700).
(2) (GlcA)2 (GlcN)1 (GlcNAc)1 (LIdoA)1 (S)4 <=> (GlcA)2 (GlcN)1 (GlcNAc)1 (LIdoA)1 (S)3. G13034 + H2O <=> G13035 + Sulfate (R07812, EC 3.1.6.13). Catalysed by iduronate 2-sulfatase: IDS (102102287).
(3) (GlcA)2 (GlcN)1 (GlcNAc)1 (LIdoA)1 (S)3 <=> (GlcA)2 (GlcN)1 (GlcNAc)1 (S)3. G13035 + H2O <=> G13036 + L-Iduronic acid (R07813, EC 3.2.1.76). Catalysed by L-iduronidase: IDUA (102109268).
(4) (GlcA)2 (GlcN)1 (GlcNAc)1 (S)3 <=> (GlcA)2 (GlcN)1 (GlcNAc)1 (S)2. G13036 + H2O <=> G13037 + Sulfate (R07814, EC 3.10.1.1). Catalysed by N-sulfoglucosamine sulfohydrolase: SGSH (102110099).
(5) (GlcA)2 (GlcN)1 (GlcNAc)1 (S)2 <=> (GlcA)2 (GlcNAc)2 (S)2. Acetyl-CoA + G13037 <=> CoA + G13038 (R07815, EC 2.3.1.78). Catalysed by heparan-alpha-glucosaminide N-acetyltransferase: HGSNAT (102113040).
(6) (GlcA)2 (GlcNAc)2 (S)2 <=> (GlcA)2 (GlcNAc)1 (S)2. G13038 + H2O <=> G13039 + N-Acetyl-D-glucosamine (R07816, EC 3.2.1.50). Catalysed by alpha-N-acetylglucosaminidase: NAGLU (102102588).
(7) (GlcA)2 (GlcNAc)1 (S)2 <=> (GlcA)2 (GlcNAc)1 (S)1. Reaction R07817. No gene is listed for this step.
(8) (GlcA)2 (GlcNAc)1 (S)1 <=> (GlcA)1 (GlcNAc)1 (S)1. G13040 + H2O <=> G09660 + D-Glucuronate (R07818, EC 3.2.1.31). Catalysed by beta-glucuronidase: GUSB.
(9) (GlcA)1 (GlcNAc)1 (S)1 <=> (GlcA)1 (GlcNAc)1. G09660 + H2O <=> G02632 + Sulfate (R07819, EC 3.1.6.14). Catalysed by N-acetylglucosamine-6-sulfatase: GNS (102112476).

[beta-Oxidation, peroxisome, VLCFA (module M00861, complete in this genome)]
(1) (6Z,9Z,12Z,15Z,18Z,21Z)-Tetracosahexaenoyl-CoA => (2E,6Z,9Z,12Z,15Z,18Z,21Z)-Tetracosaheptaenoyl-CoA. (6Z,9Z,12Z,15Z,18Z,21Z)-Tetracosahexaenoyl-CoA + Oxygen <=> (2E,6Z,9Z,12Z,15Z,18Z,21Z)-Tetracosaheptaenoyl-CoA + Hydrogen peroxide (R07934, EC 1.3.3.6). Catalysed by acyl-CoA oxidase: ACOX1, ACOX3.
(2) (2E,6Z,9Z,12Z,15Z,18Z,21Z)-Tetracosaheptaenoyl-CoA => (3R,6Z,9Z,12Z,15Z,18Z,21Z)-3-Hydroxytetracosahexaenoyl-CoA. (3R,6Z,9Z,12Z,15Z,18Z,21Z)-3-Hydroxytetracosahexaenoyl-CoA <=> (2E,6Z,9Z,12Z,15Z,18Z,21Z)-Tetracosaheptaenoyl-CoA + H2O (R07935, EC 4.2.1.119). Catalysed by (3R)-3-hydroxyacyl-CoA dehydrogenase / 3a,7a,12a-trihydroxy-5b-cholest-24-enoyl-CoA hydratase / enoyl-CoA hydratase 2: HSD17B4 (102109547).
(3) (3R,6Z,9Z,12Z,15Z,18Z,21Z)-3-Hydroxytetracosahexaenoyl-CoA => (6Z,9Z,12Z,15Z,18Z,21Z)-3-Oxotetracosahexaenoyl-CoA. (3R,6Z,9Z,12Z,15Z,18Z,21Z)-3-Hydroxytetracosahexaenoyl-CoA + NAD+ <=> (6Z,9Z,12Z,15Z,18Z,21Z)-3-Oxotetracosahexaenoyl-CoA + NADH + H+ (R07936, EC 1.1.1.-). Catalysed by (3R)-3-hydroxyacyl-CoA dehydrogenase / 3a,7a,12a-trihydroxy-5b-cholest-24-enoyl-CoA hydratase / enoyl-CoA hydratase 2: HSD17B4.
(4) (6Z,9Z,12Z,15Z,18Z,21Z)-3-Oxotetracosahexaenoyl-CoA => (4Z,7Z,10Z,13Z,16Z,19Z)-Docosahexaenoyl-CoA. (4Z,7Z,10Z,13Z,16Z,19Z)-Docosahexaenoyl-CoA + Acetyl-CoA <=> CoA + (6Z,9Z,12Z,15Z,18Z,21Z)-3-Oxotetracosahexaenoyl-CoA (R07937, EC 2.3.1.16, 2.3.1.176). Catalysed by acetyl-CoA acyltransferase 1: ACAA1; sterol carrier protein 2: SCP2 (102105546).
(5) New starting compound: (6Z,9Z,12Z,15Z,18Z)-Tetracosapentaenoyl-CoA => (2E,6Z,9Z,12Z,15Z,18Z)-Tetracosahexaenoyl-CoA. (6Z,9Z,12Z,15Z,18Z)-Tetracosapentaenoyl-CoA + Oxygen <=> (2E,6Z,9Z,12Z,15Z,18Z)-Tetracosahexaenoyl-CoA + Hydrogen peroxide (R07950, EC 1.3.3.6). Catalysed by acyl-CoA oxidase: ACOX1, ACOX3.
(6) (2E,6Z,9Z,12Z,15Z,18Z)-Tetracosahexaenoyl-CoA => (3R,6Z,9Z,12Z,15Z,18Z)-3-Hydroxytetracosapentaenoyl-CoA. (3R,6Z,9Z,12Z,15Z,18Z)-3-Hydroxytetracosapentaenoyl-CoA <=> (2E,6Z,9Z,12Z,15Z,18Z)-Tetracosahexaenoyl-CoA + H2O (R07951, EC 4.2.1.119). Catalysed by (3R)-3-hydroxyacyl-CoA dehydrogenase / 3a,7a,12a-trihydroxy-5b-cholest-24-enoyl-CoA hydratase / enoyl-CoA hydratase 2: HSD17B4.
(7) (3R,6Z,9Z,12Z,15Z,18Z)-3-Hydroxytetracosapentaenoyl-CoA => (6Z,9Z,12Z,15Z,18Z)-3-Oxotetracosapentaenoyl-CoA. (3R,6Z,9Z,12Z,15Z,18Z)-3-Hydroxytetracosapentaenoyl-CoA + NAD+ <=> (6Z,9Z,12Z,15Z,18Z)-3-Oxotetracosapentaenoyl-CoA + NADH + H+ (R07952, EC 1.1.1.-). Catalysed by (3R)-3-hydroxyacyl-CoA dehydrogenase / 3a,7a,12a-trihydroxy-5b-cholest-24-enoyl-CoA hydratase / enoyl-CoA hydratase 2: HSD17B4.
(8) (6Z,9Z,12Z,15Z,18Z)-3-Oxotetracosapentaenoyl-CoA => (4Z,7Z,10Z,13Z,16Z)-Docosapentaenoyl-CoA. (4Z,7Z,10Z,13Z,16Z)-Docosapentaenoyl-CoA + Acetyl-CoA <=> CoA + (6Z,9Z,12Z,15Z,18Z)-3-Oxotetracosapentaenoyl-CoA (R07953, EC 2.3.1.16, 2.3.1.176). Catalysed by acetyl-CoA acyltransferase 1: ACAA1; sterol carrier protein 2: SCP2.

[Heme biosynthesis, animals and fungi, glycine => heme (module M00868, complete in this genome)]
(1) Glycine <=> 5-Aminolevulinate. Succinyl-CoA + Glycine <=> 5-Aminolevulinate + CoA + CO2 (R00830, EC 2.3.1.37). Catalysed by 5-aminolevulinate synthase: ALAS1 (102108448), 102112035.
(2) 5-Aminolevulinate <=> Porphobilinogen. 2 5-Aminolevulinate <=> Porphobilinogen + 2 H2O (R00036, EC 4.2.1.24). Catalysed by porphobilinogen synthase: ALAD (102105999).
(3) Porphobilinogen <=> Hydroxymethylbilane. 4 Porphobilinogen + H2O <=> Hydroxymethylbilane + 4 Ammonia (R00084, EC 2.5.1.61). Catalysed by hydroxymethylbilane synthase: HMBS (102104604).
(4) Hydroxymethylbilane <=> Uroporphyrinogen III. Hydroxymethylbilane <=> Uroporphyrinogen III + H2O (R03165, EC 4.2.1.75). Catalysed by uroporphyrinogen-III synthase: UROS (102101849).
(5) Uroporphyrinogen III <=> Coproporphyrinogen III. Uroporphyrinogen III <=> Coproporphyrinogen III + 4 CO2 (R03197, EC 4.1.1.37). Catalysed by uroporphyrinogen decarboxylase: UROD (102109589).
(6) Coproporphyrinogen III <=> Protoporphyrinogen IX. Coproporphyrinogen III + Oxygen <=> Protoporphyrinogen IX + 2 CO2 + 2 H2O (R03220, EC 1.3.3.3). Catalysed by coproporphyrinogen III oxidase: CPOX (102101962).
(7) Protoporphyrinogen IX <=> Protoporphyrin. Protoporphyrinogen IX + 3 Oxygen <=> Protoporphyrin + 3 Hydrogen peroxide (R03222, EC 1.3.3.4). Catalysed by protoporphyrinogen/coproporphyrinogen III oxidase: PPOX (102104611).
(8) Protoporphyrin <=> Heme. Protoporphyrin + Fe2+ <=> Heme + 2 H+ (R00310, EC 4.98.1.1). Catalysed by protoporphyrin/coproporphyrin ferrochelatase: FECH (102113652).

[beta-Oxidation, peroxisome, tri/dihydroxycholestanoyl-CoA => choloyl/chenodeoxycholoyl-CoA (module M00862, complete in this genome)]
(1) (25S)-3alpha,7alpha,12alpha-Trihydroxy-5beta-cholestan-26-oyl-CoA <=> (24E)-3alpha,7alpha,12alpha-Trihydroxy-5beta-cholest-24-enoyl-CoA. (25S)-3alpha,7alpha,12alpha-Trihydroxy-5beta-cholestan-26-oyl-CoA + Acceptor <=> (24E)-3alpha,7alpha,12alpha-Trihydroxy-5beta-cholest-24-enoyl-CoA + Reduced acceptor (R08735, EC 1.17.99.3). Catalysed by 3alpha,7alpha,12alpha-trihydroxy-5beta-cholestanoyl-CoA 24-hydroxylase: ACOX2 (102102070).
(2) (24E)-3alpha,7alpha,12alpha-Trihydroxy-5beta-cholest-24-enoyl-CoA <=> (24R,25R)-3alpha,7alpha,12alpha,24-Tetrahydroxy-5beta-cholestanoyl-CoA. (24R,25R)-3alpha,7alpha,12alpha,24-Tetrahydroxy-5beta-cholestanoyl-CoA <=> (24E)-3alpha,7alpha,12alpha-Trihydroxy-5beta-cholest-24-enoyl-CoA + H2O (R04813, EC 4.2.1.107). Catalysed by (3R)-3-hydroxyacyl-CoA dehydrogenase / 3a,7a,12a-trihydroxy-5b-cholest-24-enoyl-CoA hydratase / enoyl-CoA hydratase 2: HSD17B4.
(3) (24R,25R)-3alpha,7alpha,12alpha,24-Tetrahydroxy-5beta-cholestanoyl-CoA <=> 3alpha,7alpha,12alpha-Trihydroxy-5beta-24-oxocholestanoyl-CoA. (24R,25R)-3alpha,7alpha,12alpha,24-Tetrahydroxy-5beta-cholestanoyl-CoA + NAD+ <=> 3alpha,7alpha,12alpha-Trihydroxy-5beta-24-oxocholestanoyl-CoA + NADH + H+ (R04812, EC 1.1.1.-). Catalysed by (3R)-3-hydroxyacyl-CoA dehydrogenase / 3a,7a,12a-trihydroxy-5b-cholest-24-enoyl-CoA hydratase / enoyl-CoA hydratase 2: HSD17B4.
(4) 3alpha,7alpha,12alpha-Trihydroxy-5beta-24-oxocholestanoyl-CoA <=> Choloyl-CoA. Propanoyl-CoA + Choloyl-CoA <=> CoA + 3alpha,7alpha,12alpha-Trihydroxy-5beta-24-oxocholestanoyl-CoA (R03719, EC 2.3.1.176). Catalysed by sterol carrier protein 2: SCP2.
(5) New starting compound: (25S)-3alpha,7alpha-Dihydroxy-5beta-cholestanoyl-CoA <=> (24E)-3alpha,7alpha-Dihydroxy-5beta-cholest-24-enoyl-CoA. (25S)-3alpha,7alpha-Dihydroxy-5beta-cholestanoyl-CoA + Acceptor <=> (24E)-3alpha,7alpha-Dihydroxy-5beta-cholest-24-enoyl-CoA + Reduced acceptor (R08740, EC 1.17.99.3). Catalysed by 3alpha,7alpha,12alpha-trihydroxy-5beta-cholestanoyl-CoA 24-hydroxylase: ACOX2.
(6) (24E)-3alpha,7alpha-Dihydroxy-5beta-cholest-24-enoyl-CoA <=> (24R,25R)-3alpha,7alpha,24-Trihydroxy-5beta-cholestanoyl-CoA. (24E)-3alpha,7alpha-Dihydroxy-5beta-cholest-24-enoyl-CoA + H2O <=> (24R,25R)-3alpha,7alpha,24-Trihydroxy-5beta-cholestanoyl-CoA (R04809, EC 4.2.1.107). Catalysed by (3R)-3-hydroxyacyl-CoA dehydrogenase / 3a,7a,12a-trihydroxy-5b-cholest-24-enoyl-CoA hydratase / enoyl-CoA hydratase 2: HSD17B4.
(7) (24R,25R)-3alpha,7alpha,24-Trihydroxy-5beta-cholestanoyl-CoA <=> 3alpha,7alpha-Dihydroxy-5beta-24-oxocholestanoyl-CoA. (24R,25R)-3alpha,7alpha,24-Trihydroxy-5beta-cholestanoyl-CoA + NAD+ <=> 3alpha,7alpha-Dihydroxy-5beta-24-oxocholestanoyl-CoA + NADH + H+ (R04810, EC 1.1.1.-). Catalysed by (3R)-3-hydroxyacyl-CoA dehydrogenase / 3a,7a,12a-trihydroxy-5b-cholest-24-enoyl-CoA hydratase / enoyl-CoA hydratase 2: HSD17B4.
(8) 3alpha,7alpha-Dihydroxy-5beta-24-oxocholestanoyl-CoA <=> Chenodeoxycholoyl-CoA. Propanoyl-CoA + Chenodeoxycholoyl-CoA <=> CoA + 3alpha,7alpha-Dihydroxy-5beta-24-oxocholestanoyl-CoA (R04811, EC 2.3.1.176). Catalysed by sterol carrier protein 2: SCP2.

[NAD biosynthesis, tryptophan => quinolinate => NAD (module M00912, complete in this genome)]
(1) L-Tryptophan <=> L-Formylkynurenine. L-Tryptophan + Oxygen <=> L-Formylkynurenine (R00678, EC 1.13.11.11, 1.13.11.52). Catalysed by tryptophan 2,3-dioxygenase: TDO2 (102106783); indoleamine 2,3-dioxygenase: IDO2 (102102902).
(2) L-Formylkynurenine <=> L-Kynurenine. L-Formylkynurenine + H2O <=> Formate + L-Kynurenine (R01959, EC 3.5.1.9). Catalysed by arylformamidase: AFMID (102100690).
(3) L-Kynurenine <=> 3-Hydroxy-L-kynurenine. L-Kynurenine + Oxygen + NADPH + H+ <=> 3-Hydroxy-L-kynurenine + NADP+ + H2O (R01960, EC 1.14.13.9). Catalysed by kynurenine 3-monooxygenase: KMO (102111101).
(4) 3-Hydroxy-L-kynurenine <=> 3-Hydroxyanthranilate. 3-Hydroxy-L-kynurenine + H2O <=> 3-Hydroxyanthranilate + L-Alanine (R02668, EC 3.7.1.3). Catalysed by kynureninase: KYNU (102114278).
(5) 3-Hydroxyanthranilate <=> 2-Amino-3-carboxymuconate semialdehyde. 3-Hydroxyanthranilate + Oxygen <=> 2-Amino-3-carboxymuconate semialdehyde (R02665, EC 1.13.11.6). Catalysed by 3-hydroxyanthranilate 3,4-dioxygenase: HAAO (102102942).
(6) 2-Amino-3-carboxymuconate semialdehyde <=> Quinolinate. Quinolinate + H2O <=> 2-Amino-3-carboxymuconate semialdehyde (R04293). Non-enzymatic.
(7) Quinolinate <=> Nicotinate D-ribonucleotide. Nicotinate D-ribonucleotide + Diphosphate + CO2 <=> Quinolinate + 5-Phospho-alpha-D-ribose 1-diphosphate (R03348, EC 2.4.2.19). Catalysed by nicotinate-nucleotide pyrophosphorylase (carboxylating): QPRT (102109453).
(8) Nicotinate D-ribonucleotide <=> Deamino-NAD+. ATP + Nicotinate D-ribonucleotide <=> Diphosphate + Deamino-NAD+ (R03005, EC 2.7.7.1, 2.7.7.18). Catalysed by nicotinamide mononucleotide adenylyltransferase: NMNAT2 (102102157), NMNAT3 (102102277), NMNAT1 (102110538).
(9) Deamino-NAD+ <=> NAD+. ATP + Deamino-NAD+ + L-Glutamine + H2O <=> AMP + Diphosphate + NAD+ + L-Glutamate (R00257, EC 6.3.5.1). Catalysed by NAD+ synthase (glutamine-hydrolysing): NADSYN1 (102100030).

[Ubiquinone biosynthesis, eukaryotes, 4-hydroxybenzoate + polyprenyl-PP => ubiquinone (module M00128, complete in this genome)]
(1) 4-Hydroxybenzoate + all-trans-Polyprenyl diphosphate <=> 4-Hydroxy-3-polyprenylbenzoate. all-trans-Polyprenyl diphosphate + 4-Hydroxybenzoate <=> 4-Hydroxy-3-polyprenylbenzoate + Diphosphate (R05000, EC 2.5.1.39). Catalysed by 4-hydroxybenzoate polyprenyltransferase: COQ2 (102103201).
(2) 4-Hydroxy-3-polyprenylbenzoate <=> 3,4-Dihydroxy-5-polyprenylbenzoate. 4-Hydroxy-3-polyprenylbenzoate + 2 Reduced [2Fe-2S] ferredoxin + Oxygen + 2 H+ <=> 3,4-Dihydroxy-5-polyprenylbenzoate + 2 Oxidized [2Fe-2S] ferredoxin + H2O (R08770, EC 1.14.15.45). Catalysed by 4-hydroxy-3-polyprenylbenzoate 5-hydroxylase / 2-methoxy-6-polyprenylphenol 4-hydroxylase: COQ6 (102106733).
(3) 3,4-Dihydroxy-5-polyprenylbenzoate <=> 3-Methoxy-4-hydroxy-5-polyprenylbenzoate. 3,4-Dihydroxy-5-polyprenylbenzoate + S-Adenosyl-L-methionine <=> 3-Methoxy-4-hydroxy-5-polyprenylbenzoate + S-Adenosyl-L-homocysteine (R08771, EC 2.1.1.114). Catalysed by polyprenyldihydroxybenzoate methyltransferase / 3-demethylubiquinol 3-O-methyltransferase: COQ3 (102111433).
(4) 3-Methoxy-4-hydroxy-5-polyprenylbenzoate <=> 2-Polyprenyl-6-methoxyphenol. 3-Methoxy-4-hydroxy-5-polyprenylbenzoate <=> 2-Polyprenyl-6-methoxyphenol + CO2 (R08772, EC 4.1.1.130). Catalysed by 4-hydroxy-3-methoxy-5-polyprenylbenzoate decarboxylase: COQ4 (102109488).
(5) 2-Polyprenyl-6-methoxyphenol <=> 2-Methoxy-6-all-trans-polyprenyl-1,4-benzoquinol. 2-Polyprenyl-6-methoxyphenol + 2 Reduced [2Fe-2S] ferredoxin + Oxygen + 2 H+ <=> 2-Methoxy-6-all-trans-polyprenyl-1,4-benzoquinol + 2 Oxidized [2Fe-2S] ferredoxin + H2O (R13426, EC 1.14.15.46). Catalysed by 4-hydroxy-3-polyprenylbenzoate 5-hydroxylase / 2-methoxy-6-polyprenylphenol 4-hydroxylase: COQ6.
(6) 2-Methoxy-6-all-trans-polyprenyl-1,4-benzoquinol <=> 5-Methoxy-2-methyl-3-(all-trans-polyprenyl)benzene-1,4-diol. S-Adenosyl-L-methionine + 2-Methoxy-6-all-trans-polyprenyl-1,4-benzoquinol <=> S-Adenosyl-L-homocysteine + 5-Methoxy-2-methyl-3-(all-trans-polyprenyl)benzene-1,4-diol (R09737, EC 2.1.1.201). Catalysed by 2-methoxy-6-polyprenyl-1,4-benzoquinol methylase: COQ5 (102110145).
(7) 5-Methoxy-2-methyl-3-(all-trans-polyprenyl)benzene-1,4-diol => 2-Polyprenyl-3-methyl-6-methoxy-1,4-benzoquinone. Reaction R13456. No gene is listed for this step.
(8) 2-Polyprenyl-3-methyl-6-methoxy-1,4-benzoquinone <=> 2-Polyprenyl-3-methyl-5-hydroxy-6-methoxy-1,4-benzoquinone. 2-Polyprenyl-3-methyl-6-methoxy-1,4-benzoquinone + NADH + Oxygen <=> 2-Polyprenyl-3-methyl-5-hydroxy-6-methoxy-1,4-benzoquinone + NAD+ + H2O (R13408, EC 1.14.13.253). Catalysed by 3-demethoxyubiquinone 3-hydroxylase (NADH): COQ7 (102102074).
(9) 2-Polyprenyl-3-methyl-5-hydroxy-6-methoxy-1,4-benzoquinone <=> Ubiquinone. 2-Polyprenyl-3-methyl-5-hydroxy-6-methoxy-1,4-benzoquinone + S-Adenosyl-L-methionine <=> Ubiquinone + S-Adenosyl-L-homocysteine (R08781, EC 2.1.1.64). Catalysed by polyprenyldihydroxybenzoate methyltransferase / 3-demethylubiquinol 3-O-methyltransferase: COQ3.

[Ascorbate biosynthesis, animals, glucose-1P => ascorbate (module M00129, complete in this genome)]
(1) D-Glucose 1-phosphate <=> UDP-glucose. UTP + D-Glucose 1-phosphate <=> Diphosphate + UDP-glucose (R00289, EC 2.7.7.9). Catalysed by UTP--glucose-1-phosphate uridylyltransferase: UGP2 (102108581).
(2) UDP-glucose <=> UDP-glucuronate. Reaction R00286 (UGDH), as in step 1 of module M00014.
(3) UDP-glucuronate <=> beta-D-Glucuronoside. Reaction R01383 (102109386, 102110113, 102110485, 102114339, 106628803), as in step 2 of module M00014.
(4) beta-D-Glucuronoside <=> D-Glucuronate. Reaction R01478 (GUSB, KL), as in step 3 of module M00014.
(5) D-Glucuronate <=> L-Gulonate. Reaction R01481 (AKR1A1), as in step 4 of module M00014.
(6) L-Gulonate <=> L-Gulono-1,4-lactone. L-Gulono-1,4-lactone + H2O <=> L-Gulonate (R02933, EC 3.1.1.17). Catalysed by gluconolactonase: LOC102113789 (102113789), LOC102113972 (102113972).
(7) L-Gulono-1,4-lactone => Ascorbate. L-Gulono-1,4-lactone + Oxygen <=> L-xylo-Hexulonolactone + Hydrogen peroxide (R03184, EC 1.1.3.8). Catalysed by L-gulonolactone oxidase: 102114090. Then: Ascorbate <=> L-xylo-Hexulonolactone (R00647). Non-enzymatic. Alternatively: L-Gulono-1,4-lactone + Oxygen <=> Ascorbate + Hydrogen peroxide (R10053, EC 1.1.3.8). Catalysed by L-gulonolactone oxidase: 102114090.

[Tryptophan metabolism, tryptophan => kynurenine => 2-aminomuconate (module M00038, complete in this genome)]
(1) L-Tryptophan <=> L-Formylkynurenine. Reaction R00678 (TDO2, IDO2), as in step 1 of module M00912.
(2) L-Formylkynurenine <=> L-Kynurenine. Reaction R01959 (AFMID), as in step 2 of module M00912.
(3) L-Kynurenine <=> 3-Hydroxy-L-kynurenine. Reaction R01960 (KMO), as in step 3 of module M00912.
(4) 3-Hydroxy-L-kynurenine <=> 3-Hydroxyanthranilate. Reaction R02668 (KYNU), as in step 4 of module M00912.
(5) 3-Hydroxyanthranilate <=> 2-Amino-3-carboxymuconate semialdehyde. Reaction R02665 (HAAO), as in step 5 of module M00912.
(6) 2-Amino-3-carboxymuconate semialdehyde <=> 2-Aminomuconate semialdehyde. 2-Amino-3-carboxymuconate semialdehyde <=> 2-Aminomuconate semialdehyde + CO2 (R04323, EC 4.1.1.45). Catalysed by aminocarboxymuconate-semialdehyde decarboxylase: ACMSD (102101514).
(7) 2-Aminomuconate semialdehyde <=> 2-Aminomuconate. 2-Aminomuconate semialdehyde + NAD+ + H2O <=> 2-Aminomuconate + H+ + NADH (R03889, EC 1.2.1.32). Catalysed by aminomuconate-semialdehyde dehydrogenase: ALDH8A1 (102102299).

[C5 isoprenoid biosynthesis, mevalonate pathway (module M00095, complete in this genome)]
(1) Acetyl-CoA <=> Acetoacetyl-CoA. Reaction R00238 (ACAT1, ACAT2, ACAA2, HADHB, ACAA1), as in step 28 of module M00087.
(2) Acetoacetyl-CoA + Acetyl-CoA <=> (S)-3-Hydroxy-3-methylglutaryl-CoA. (S)-3-Hydroxy-3-methylglutaryl-CoA + CoA <=> Acetyl-CoA + H2O + Acetoacetyl-CoA (R01978, EC 2.3.3.10). Catalysed by hydroxymethylglutaryl-CoA synthase: HMGCS1 (102100699), HMGCS2 (102109677).
